One subsystem of 1659.4 (emmamglass/Bacterial_Pathogens_GENRE_Database), a genome-scale metabolic model of Actinomyces israelii: 21 reactions and 32 genes.
The model file names no subsystems; reactions are grouped by the subsystem or pathway that their identifiers have in BiGG, VMH, KEGG or MetaCyc, so a group may be only a fragment of its pathway.
The model names genes by KEGG entries, such as air:NCTC12972_02077. These are probably homologs, not this organism's own genes.

reaction | equation | compartment | EC | gene rule | PMID
D-Glucoside glucohydrolase | D-Glucoside + H2O <-> ROH + D-Glucose | cytosol | 3.2.1.21 | air:NCTC12972_02077 or noa:BKM31_32915 or now:GBF35_11770 or tez:BKM78_05410 or cceu:CBR64_09465 | -
Glycoside Hydrolase Family 77 Protein, Located In Cytosol | Maltose <-> D-Glucose + Amylose | cytosol | 2.4.1.25 | air:NCTC12972_01235 or saci:Sinac_6566 | -
1,4-alpha-D-Glucan:orthophosphate alpha-D-glucosyltransferase | Amylose + Glucose-1-phosphate <-> Phosphate + Starch | cytosol | 2.4.1.1 | air:NCTC12972_01235 or air:NCTC12972_01317 or saci:Sinac_6566 or air:NCTC12972_01825 or actc:CHIBA101_0107 | -
R09995 | H2O + Starch <-> TRHL | cytosol | - | air:NCTC12972_01296 or air:NCTC12972_01649 | -
ADP-glucose: D-glucose 1-alpha-D-glucosyltransferase | ADPglucose + ALPHA-D-GLUCOSE <-> TRHL + ADP | cytosol | 2.4.1.245 | air:NCTC12972_01655 | -
rxn11965 | TRHL + Protein N-pros-phosphohistidine <-> Trehalose 6-phosphate + Protein histidine | cytosol | 2.7.1.69 | air:NCTC12972_01234 | -
R06212 | Sucrose + Protein N-pros-phosphohistidine <-> 6-Phosphosucrose + Protein histidine | cytosol | 2.7.1.69 | air:NCTC12972_00847 or rdn:HMPREF0733_10339 | -
Beta-Fructofuranosidase | H2O + 6-Phosphosucrose <-> D-glucose-6-phosphate + D-Fructose | cytosol | 3.2.1.26 | air:NCTC12972_00848 or asg:FB03_00225 | -
Sucrose:1,4-alpha-D-glucan 4-alpha-D-glucosyltransferase | D-Fructose -> Sucrose | cytosol | 2.4.1.125, 2.4.1.4, 2.4.1.5 | air:NCTC12972_01981 | -
R06088 | H2O + Sucrose <-> FRUCTOSE + ALPHA-D-GLUCOSE | cytosol | 3.2.1.20, 3.2.1.26, 3.2.1.48 | air:NCTC12972_00848 or asg:FB03_00225 | -
Hexokinase | ATP + FRUCTOSE <-> ADP + H+ + 6-O-phosphonato-beta-D-fructofuranose | cytosol | 2.7.1.1, 2.7.1.4 | air:NCTC12972_00063 | -
Protein-N(pai)-phosphohistidine:sugar N(pai)-phosphotransferase | Maltose + Protein N-pros-phosphohistidine <-> maltose-6-phosphate + Protein histidine | cytosol | 2.7.1.69 | air:NCTC12972_01234 | -
alpha-maltose 1-phosphate:(1->4)-alpha-D-glucan 4-alpha-D-maltosyltransferase | 4-O-alpha-D-glucopyranosyl-1-O-phosphonato-alpha-D-glucopyranose <-> Phosphate + 2 Amylose | cytosol | 2.4.99.16 | air:NCTC12972_01298 | -
Cellobiose Glucohydrolase | CELB + H2O <-> 2 beta-D-Glucose | cytosol | 3.2.1.21 | air:NCTC12972_02077 or noa:BKM31_32915 or now:GBF35_11770 or tez:BKM78_05410 or cceu:CBR64_09465 | -
1,4-alpha-D-glucan glucohydrolase | H2O -> beta-D-Glucose | cytosol | 3.2.1.21, 3.2.1.3 | air:NCTC12972_02077 or noa:BKM31_32915 or now:GBF35_11770 or tez:BKM78_05410 or cceu:CBR64_09465 | -
D-xylose xylohydrolase | H2O -> beta-D-Xylose | cytosol | 3.2.1.37 | hol:HORIV_58920 | -
Adenosine Diphosphate Glucose Pyrophosphorylase | ATP + Glucose-1-phosphate -> PPi + ADPglucose | cytosol | 2.7.7.27 | air:NCTC12972_00996 | -
UDP-glucose:glycogen 4-alpha-D-glucosyltransferase | UDP -> UDP-glucose | cytosol | 2.4.1.11, 2.4.1.12, 2.4.1.168 | mmas:MYMAC_004506 or arth:C3B78_15455 or phw:G7075_11490 or msd:MYSTI_05750 or ase:ACPL_6625 or syne:Syn6312_2323 | -
ATP:alpha-maltose 1-phosphotransferase | ATP + Maltose <-> 4-O-alpha-D-glucopyranosyl-1-O-phosphonato-alpha-D-glucopyranose + ADP + H+ | cytosol | 2.7.1.175 | air:NCTC12972_01299 | -
Beta-1,3-Glucan Exo-Hydrolase | H2O -> ALPHA-D-GLUCOSE | cytosol | 3.2.1.3, 3.2.1.58, 3.2.1.59 | cet:B8281_07500 | -
UDP glucuronic epimerase | UDPglucuronate <-> UDPgalacturonate | cytosol | 5.1.3.6 | deo:CAY53_10930 | -

Subsystem: Starch and sucrose metabolism